Fatty acid degradation - Francisella philomiragia O#319-036
KEGG pathway fpm00071
Organism: Francisella philomiragia O#319-036 (Prokaryotes > Bacteria > other Gammaproteobacteria > Francisella)
Projected from a reference pathway through KEGG orthologs, so not all of it need apply to this organism.
Class: Metabolism > Lipid metabolism

## beta-Oxidation (module M00087, partly present)
1. Palmitoyl-CoA => trans-Hexadec-2-enoyl-CoA. Palmitoyl-CoA + FAD <=> trans-Hexadec-2-enoyl-CoA + FADH2 (R01279, EC 1.3.99.-). Catalysed by acyl-CoA dehydrogenase: LA56_952.
2. trans-Hexadec-2-enoyl-CoA <=> (S)-3-Hydroxyhexadecanoyl-CoA. Reaction R04738. No gene is listed for this step.
3. (S)-3-Hydroxyhexadecanoyl-CoA <=> 3-Oxopalmitoyl-CoA. (S)-3-Hydroxyhexadecanoyl-CoA + NAD+ <=> 3-Oxopalmitoyl-CoA + NADH + H+ (R04737, EC 1.1.1.35). Catalysed by 3-hydroxyacyl-CoA dehydrogenase: LA56_953.
4. 3-Oxopalmitoyl-CoA <=> Tetradecanoyl-CoA + Acetyl-CoA. Tetradecanoyl-CoA + Acetyl-CoA <=> CoA + 3-Oxopalmitoyl-CoA (R03991, EC 2.3.1.16). Catalysed by acetyl-CoA acyltransferase: LA56_954.
5. Tetradecanoyl-CoA => trans-Tetradec-2-enoyl-CoA. Tetradecanoyl-CoA + FAD <=> trans-Tetradec-2-enoyl-CoA + FADH2 (R03990, EC 1.3.99.-). Catalysed by acyl-CoA dehydrogenase: LA56_952.
6. trans-Tetradec-2-enoyl-CoA <=> (S)-3-Hydroxytetradecanoyl-CoA. Reaction R04740. No gene is listed for this step.
7. (S)-3-Hydroxytetradecanoyl-CoA <=> 3-Oxotetradecanoyl-CoA. (S)-3-Hydroxytetradecanoyl-CoA + NAD+ <=> 3-Oxotetradecanoyl-CoA + NADH (R04739, EC 1.1.1.35). Catalysed by 3-hydroxyacyl-CoA dehydrogenase: LA56_953.
8. 3-Oxotetradecanoyl-CoA <=> Lauroyl-CoA + Acetyl-CoA. Lauroyl-CoA + Acetyl-CoA <=> CoA + 3-Oxotetradecanoyl-CoA (R03858, EC 2.3.1.16). Catalysed by acetyl-CoA acyltransferase: LA56_954.
9. Lauroyl-CoA => 2-trans-Dodecenoyl-CoA. Lauroyl-CoA + FAD <=> 2-trans-Dodecenoyl-CoA + FADH2 (R03857, EC 1.3.99.-). Catalysed by acyl-CoA dehydrogenase: LA56_952.
10. 2-trans-Dodecenoyl-CoA <=> (S)-3-Hydroxydodecanoyl-CoA. Reaction R04170. No gene is listed for this step.
11. (S)-3-Hydroxydodecanoyl-CoA <=> 3-Oxododecanoyl-CoA. (S)-3-Hydroxydodecanoyl-CoA + NAD+ <=> 3-Oxododecanoyl-CoA + NADH + H+ (R04741, EC 1.1.1.35). Catalysed by 3-hydroxyacyl-CoA dehydrogenase: LA56_953.
12. 3-Oxododecanoyl-CoA <=> Decanoyl-CoA + Acetyl-CoA. Decanoyl-CoA + Acetyl-CoA <=> CoA + 3-Oxododecanoyl-CoA (R04742, EC 2.3.1.16). Catalysed by acetyl-CoA acyltransferase: LA56_954.
13. Decanoyl-CoA => trans-Dec-2-enoyl-CoA. Decanoyl-CoA + FAD <=> trans-Dec-2-enoyl-CoA + FADH2 (R04754, EC 1.3.99.-). Catalysed by acyl-CoA dehydrogenase: LA56_952.
14. trans-Dec-2-enoyl-CoA <=> (S)-Hydroxydecanoyl-CoA. Reaction R04744. No gene is listed for this step.
15. (S)-Hydroxydecanoyl-CoA <=> 3-Oxodecanoyl-CoA. (S)-Hydroxydecanoyl-CoA + NAD+ <=> 3-Oxodecanoyl-CoA + NADH + H+ (R04743, EC 1.1.1.35). Catalysed by 3-hydroxyacyl-CoA dehydrogenase: LA56_953.
16. 3-Oxodecanoyl-CoA <=> Octanoyl-CoA + Acetyl-CoA. Octanoyl-CoA + Acetyl-CoA <=> CoA + 3-Oxodecanoyl-CoA (R03778, EC 2.3.1.16). Catalysed by acetyl-CoA acyltransferase: LA56_954.
17. Octanoyl-CoA => trans-Oct-2-enoyl-CoA. Octanoyl-CoA + FAD <=> trans-Oct-2-enoyl-CoA + FADH2 (R03777, EC 1.3.99.-). Catalysed by acyl-CoA dehydrogenase: LA56_952.
18. trans-Oct-2-enoyl-CoA <=> (S)-3-Hydroxyoctanoyl-CoA. Reaction R04746. No gene is listed for this step.
19. (S)-3-Hydroxyoctanoyl-CoA <=> 3-Oxooctanoyl-CoA. (S)-3-Hydroxyoctanoyl-CoA + NAD+ <=> 3-Oxooctanoyl-CoA + NADH + H+ (R04745, EC 1.1.1.35). Catalysed by 3-hydroxyacyl-CoA dehydrogenase: LA56_953.
20. 3-Oxooctanoyl-CoA <=> Hexanoyl-CoA + Acetyl-CoA. Hexanoyl-CoA + Acetyl-CoA <=> CoA + 3-Oxooctanoyl-CoA (R04747, EC 2.3.1.16). Catalysed by acetyl-CoA acyltransferase: LA56_954.
21. Hexanoyl-CoA => trans-Hex-2-enoyl-CoA. Hexanoyl-CoA + FAD <=> trans-Hex-2-enoyl-CoA + FADH2 (R04751, EC 1.3.99.-). Catalysed by acyl-CoA dehydrogenase: LA56_952.
22. trans-Hex-2-enoyl-CoA <=> (S)-Hydroxyhexanoyl-CoA. Reaction R04749. No gene is listed for this step.
23. (S)-Hydroxyhexanoyl-CoA <=> 3-Oxohexanoyl-CoA. (S)-Hydroxyhexanoyl-CoA + NAD+ <=> 3-Oxohexanoyl-CoA + NADH + H+ (R04748, EC 1.1.1.35). Catalysed by 3-hydroxyacyl-CoA dehydrogenase: LA56_953.
24. 3-Oxohexanoyl-CoA <=> Butanoyl-CoA + Acetyl-CoA. Acetyl-CoA + Butanoyl-CoA <=> CoA + 3-Oxohexanoyl-CoA (R01177, EC 2.3.1.16). Catalysed by acetyl-CoA acyltransferase: LA56_954.
25. Butanoyl-CoA => Crotonoyl-CoA. Butanoyl-CoA + FAD <=> FADH2 + Crotonoyl-CoA (R01175, EC 1.3.99.-). Catalysed by acyl-CoA dehydrogenase: LA56_952.
26. Crotonoyl-CoA <=> (S)-3-Hydroxybutanoyl-CoA. Reaction R03026. No gene is listed for this step.
27. (S)-3-Hydroxybutanoyl-CoA <=> Acetoacetyl-CoA. (S)-3-Hydroxybutanoyl-CoA + NAD+ <=> Acetoacetyl-CoA + NADH + H+ (R01975, EC 1.1.1.35). Catalysed by 3-hydroxyacyl-CoA dehydrogenase: LA56_953.
28. Acetoacetyl-CoA <=> Acetyl-CoA. 2 Acetyl-CoA <=> CoA + Acetoacetyl-CoA (R00238, EC 2.3.1.16). Catalysed by acetyl-CoA acyltransferase: LA56_954.

## Further reactions
- Hexadecanoic acid <=> Palmitoyl-CoA. ATP + Hexadecanoic acid + CoA <=> AMP + Palmitoyl-CoA + Diphosphate (R01280, EC 6.2.1.3). Catalysed by long-chain-fatty-acid---CoA ligase: LA56_750, LA56_951.
- Primary alcohol <=> Aldehyde. Primary alcohol + NAD+ <=> Aldehyde + NADH + H+ (R00623, EC 1.1.1.1). Catalysed by S-(hydroxymethyl)glutathione dehydrogenase / alcohol dehydrogenase: LA56_1750.

## Modules complete in this genome
- beta-Oxidation, acyl-CoA synthesis (M00086)
